888060.3 (emmamglass/ProbioticsAndWomensHealth): Drug metabolism - other enzymes
Organism: Centipeda periodontii DSM 2778
8 reactions and 8 genes.
The model file names no subsystems; reactions are grouped by the subsystem or pathway that their identifiers have in BiGG, VMH, KEGG or MetaCyc, so a group may be only a fragment of its pathway.
Identifiers like selt:BCS37_05390 are KEGG genes, often of other species, which seem to stand in for this genome's matching genes.

reaction | equation | compartment | EC | gene rule | PMID
ATP:5-fluorouridine 5'-phosphotransferase | 5-Fluorouridine + ATP ⇌ 5-Fluorouridine monophosphate + ADP + H+ | cytosol | 2.7.1.48 | selt:BCS37_05390 | -
5'-deoxy-5-fluorocytidine aminohydrolase | 5'-Deoxy-5-fluorocytidine + H2O + H+ ⇌ Doxifluridine + NH3 | cytosol | 3.5.4.5 | selt:BCS37_09655 | -
5,6-dihydro-5-fluorouracil amidohydrolase | 5-Fluorodihydrouracil + H2O ⇌ 2-Fluoro-3-ureidopropionic acid + H+ | cytosol | 3.5.2.2 | mhw:ACT01_13645 | -
6-Methylthiopurine 5'-Monophosphate Ribonucleotide:Diphosphate Phospho-D-Ribosyltransferase | 6-Methylmercaptopurine + PRPP ⇌ 6-Methylthioinosine-5'-monophosphate + PPi + H+ | cytosol | 2.4.2.8 | selt:BCS37_04170 | -
6-Thioinosine 5'-Monophosphate:Diphosphate Phospho-D-Ribosyltransferase | Mercaptopurine + PRPP ⇌ 6-Thioinosine 5'-monophosphate + PPi + H+ | cytosol | 2.4.2.8 | selt:BCS37_04170 | -
6-thioinosine 5'-monophosphate:NAD+ oxidoreductase | 6-Thioinosine 5'-monophosphate + H2O + NAD ⇌ 6-Thioxanthine 5'-monophosphate + NADH + H+ | cytosol | 1.1.1.205 | selt:BCS37_04730 or ttr:Tter_0500 or sbf:JCM31447_29120 | -
6-Thioxanthine 5'-Monophosphate:L-Glutamine Amido-Ligase (Amp-Forming) | H2O + ATP + L-Glutamine + 6-Thioxanthine 5'-monophosphate ⇌ 6-Thioguanosine monophosphate + PPi + AMP + L-Glutamate + 3 H+ | cytosol | 6.3.5.2 | selt:BCS37_05540 | -
6-Thioguanosine Monophosphate:Diphosphate Phospho-D-Ribosyltransferase | Thioguanine + PRPP ⇌ 6-Thioguanosine monophosphate + PPi + H+ | cytosol | 2.4.2.8 | selt:BCS37_04170 | -